A KEGG organism pathway
Organism: Synechococcus sp. PCC 6312 (Prokaryotes > Bacteria > Cyanobacteriota > Synechococcus)
Projected from a reference pathway through KEGG orthologs, so not all of it need apply to this organism.

[Reactions]
Geraniol => Geranial. Geraniol + NADP+ <=> Geranial + NADPH + H+ (R03581, EC 1.1.1.183). Catalysed by alcohol/geraniol dehydrogenase (NADP+): Syn6312_2029.
Nerol => cis-Citral. Nerol + NADP+ <=> cis-Citral + NADPH + H+ (R08083, EC 1.1.1.183). Catalysed by alcohol/geraniol dehydrogenase (NADP+): Syn6312_2029.

This pathway is Pinene, camphor and geraniol degradation - Synechococcus sp. PCC 6312.
KEGG pathway syne00907
Class: Metabolism > Metabolism of terpenoids and polyketides
